Monobactam biosynthesis - Clostridium botulinum E3
KEGG pathway cbt00261
Organism: Clostridium botulinum E3 (Prokaryotes > Bacteria > Clostridia > Clostridium)
The steps and any description are KEGG's general ones. This genome's genes are matched to them by orthology.
Class: Metabolism > Biosynthesis of other secondary metabolites

Monobactams are beta-lactam antibiotics containing a monocyclic beta-lactam nucleus, which is structurally different from penicillin and cephalosporin core structures with another fused ring. This diagram shows biosynthesis of nocardicin A, a naturally occurring monobactam, via the pentapeptide formed by condensation of L-4-hydroxyphenylglycine (L-pHPG), L-arginine and L-serine. Other naturally occurring monobactams are also shown but the biosynthetic pathway is not yet fully characterized. Sulfazecin and other 3-aminomonobactamic acid derivatives are derived from serine or threonine, and tabtoxinine-beta-lactam is a phytotoxin. Aztreonam, a synthetic monobactam originally isolated as SQ 26,180 from Chromobacterium violaceum, is the first clinically used monobactam.

Reactions:
  L-Aspartate => 4-Phospho-L-aspartate. ATP + L-Aspartate <=> ADP + 4-Phospho-L-aspartate (R00480, EC 2.7.2.4). Catalysed by aspartate kinase: CLH_0981, dapG (CLH_1233).
  Pyruvate + L-Aspartate 4-semialdehyde => (2S,4S)-4-Hydroxy-2,3,4,5-tetrahydrodipicolinate. L-Aspartate 4-semialdehyde + Pyruvate <=> (2S,4S)-4-Hydroxy-2,3,4,5-tetrahydrodipicolinate + H2O (R10147, EC 4.3.3.7). Catalysed by 4-hydroxy-tetrahydrodipicolinate synthase: dapA (CLH_2256), dapA (CLH_3270).
  (2S,4S)-4-Hydroxy-2,3,4,5-tetrahydrodipicolinate => 2,3,4,5-Tetrahydrodipicolinate. 2,3,4,5-Tetrahydrodipicolinate + NAD+ + H2O <=> (2S,4S)-4-Hydroxy-2,3,4,5-tetrahydrodipicolinate + NADH + H+ (R04198, EC 1.17.1.8). Catalysed by 4-hydroxy-tetrahydrodipicolinate reductase: dapB (CLH_2257).
  (2S,4S)-4-Hydroxy-2,3,4,5-tetrahydrodipicolinate => 2,3,4,5-Tetrahydrodipicolinate. 2,3,4,5-Tetrahydrodipicolinate + NADP+ + H2O <=> (2S,4S)-4-Hydroxy-2,3,4,5-tetrahydrodipicolinate + NADPH + H+ (R04199, EC 1.17.1.8). Catalysed by 4-hydroxy-tetrahydrodipicolinate reductase: dapB.

Other genes on the map:
  asd (CLH_2255): aspartate-semialdehyde dehydrogenase [K00133; EC 1.2.1.11]
